A KEGG organism pathway
Organism: Halomonas sp. A3H3 (Prokaryotes > Bacteria > other Gammaproteobacteria > Halomonas)
Projected from a reference pathway through KEGG orthologs, so not all of it need apply to this organism.
Only part of this genome's gene assignments is listed here.

Reaction sequence 1:
Step 1: Benzoate => (1R,6S)-1,6-Dihydroxycyclohexa-2,4-diene-1-carboxylate. Benzoate + NADH + H+ + Oxygen <=> (1R,6S)-1,6-Dihydroxycyclohexa-2,4-diene-1-carboxylate + NAD+ (R05621, EC 1.14.12.10). Catalysed by benzoate/toluate 1,2-dioxygenase subunit alpha: cbdA (HALA3H3_1110001).
Step 2: (1R,6S)-1,6-Dihydroxycyclohexa-2,4-diene-1-carboxylate => Catechol. (1R,6S)-1,6-Dihydroxycyclohexa-2,4-diene-1-carboxylate + NAD+ <=> Catechol + NADH + CO2 + H+ (R00813, EC 1.3.1.25). Catalysed by dihydroxycyclohexadiene carboxylate dehydrogenase: benD (HALA3H3_1060003).
Step 3: New starting compound: Toluate => cis-1,2-Dihydroxy-4-methylcyclohexa-3,5-diene-1-carboxylate. Toluate + Oxygen + NADH + H+ <=> cis-1,2-Dihydroxy-4-methylcyclohexa-3,5-diene-1-carboxylate + NAD+ (R05290, EC 1.14.12.-). Catalysed by benzoate/toluate 1,2-dioxygenase subunit alpha: cbdA.
Step 4: cis-1,2-Dihydroxy-4-methylcyclohexa-3,5-diene-1-carboxylate => 4-Methylcatechol. cis-1,2-Dihydroxy-4-methylcyclohexa-3,5-diene-1-carboxylate + NAD+ <=> 4-Methylcatechol + CO2 + NADH + H+ (R05292, EC 1.3.1.67). Catalysed by dihydroxycyclohexadiene carboxylate dehydrogenase: benD.
Step 5: New starting compound: o-Toluate => 1,2-Dihydroxy-6-methylcyclohexa-3,5-dienecarboxylate. o-Toluate + Oxygen + NADH + H+ <=> 1,2-Dihydroxy-6-methylcyclohexa-3,5-dienecarboxylate + NAD+ (R05428, EC 1.14.12.-). Catalysed by benzoate/toluate 1,2-dioxygenase subunit alpha: cbdA.
Step 6: 1,2-Dihydroxy-6-methylcyclohexa-3,5-dienecarboxylate => 2,3-Dihydroxytoluene. 1,2-Dihydroxy-6-methylcyclohexa-3,5-dienecarboxylate + NAD+ <=> 2,3-Dihydroxytoluene + NADH + CO2 + H+ (R05314, EC 1.3.1.68). Catalysed by dihydroxycyclohexadiene carboxylate dehydrogenase: benD.
Step 7: New starting compound: m-Methylbenzoate => 1,6-Dihydroxy-5-methylcyclohexa-2,4-dienecarboxylate. m-Methylbenzoate + NADH + Oxygen + H+ <=> 1,6-Dihydroxy-5-methylcyclohexa-2,4-dienecarboxylate + NAD+ (R05665, EC 1.14.12.-). Catalysed by benzoate/toluate 1,2-dioxygenase subunit alpha: cbdA.
Step 8: 1,6-Dihydroxy-5-methylcyclohexa-2,4-dienecarboxylate => 2,3-Dihydroxytoluene. 1,6-Dihydroxy-5-methylcyclohexa-2,4-dienecarboxylate + NAD+ <=> 2,3-Dihydroxytoluene + CO2 + NADH + H+ (R05309, EC 1.3.1.-). Catalysed by dihydroxycyclohexadiene carboxylate dehydrogenase: benD.

Reaction sequence 2 (genes listed for only part of it):
Step 1: Catechol => cis,cis-Muconate. Reaction R00817.
Step 2: cis,cis-Muconate <=> (S)-5-Oxo-2,5-dihydrofuran-2-acetate (R06989, EC 5.5.1.1). Catalysed by muconate cycloisomerase: catB (HALA3H3_380007).
Step 3: (S)-5-Oxo-2,5-dihydrofuran-2-acetate <=> 2-Oxo-2,3-dihydrofuran-5-acetate (R06990, EC 5.3.3.4). Catalysed by muconolactone D-isomerase: catC (HALA3H3_380008).
Step 4: 2-Oxo-2,3-dihydrofuran-5-acetate => 3-Oxoadipate. 2-Oxo-2,3-dihydrofuran-5-acetate + H2O <=> 3-Oxoadipate (R02991, EC 3.1.1.24). Catalysed by 3-oxoadipate enol-lactonase / 4-carboxymuconolactone decarboxylase: HALA3H3_370013.

Further reactions:
p-Tolualdehyde => Toluate. p-Tolualdehyde + NADP+ + H2O <=> Toluate + NADPH + H+ (R05289, EC 1.2.1.28). Catalysed by benzaldehyde dehydrogenase (NAD): xylC (HALA3H3_370045).
2-Methylbenzaldehyde => o-Toluate. 2-Methylbenzaldehyde + NADP+ + H2O <=> o-Toluate + NADPH + H+ (R05663, EC 1.2.1.28). Catalysed by benzaldehyde dehydrogenase (NAD): xylC.
3-Methylbenzaldehyde => m-Methylbenzoate. 3-Methylbenzaldehyde + NADP+ + H2O <=> m-Methylbenzoate + NADPH + H+ (R05664, EC 1.2.1.28). Catalysed by benzaldehyde dehydrogenase (NAD): xylC.
Benzaldehyde => Benzoate. Benzaldehyde + NAD+ + H2O <=> Benzoate + NADH + H+ (R01419, EC 1.2.1.28). Catalysed by benzaldehyde dehydrogenase (NAD): xylC.
3-Methyl-cis,cis-hexadienedioate <=> 3-Methylmuconolactone (R09229, EC 5.5.1.1). Catalysed by muconate cycloisomerase: catB.
Toluate => cis-1,2-Dihydroxy-4-methylcyclohexa-3,5-diene-1-carboxylate. Toluate + Oxygen + NADPH + H+ <=> cis-1,2-Dihydroxy-4-methylcyclohexa-3,5-diene-1-carboxylate + NADP+ (R05291, EC 1.14.12.-). Catalysed by benzoate/toluate 1,2-dioxygenase subunit alpha: cbdA.
cis-1,2-Dihydroxy-4-methylcyclohexa-3,5-diene-1-carboxylate => 4-Methylcatechol. cis-1,2-Dihydroxy-4-methylcyclohexa-3,5-diene-1-carboxylate + NADP+ <=> 4-Methylcatechol + CO2 + NADPH + H+ (R05293, EC 1.3.1.67). Catalysed by dihydroxycyclohexadiene carboxylate dehydrogenase: benD.
3,4-Dihydroxybenzoate => 3-Carboxy-cis,cis-muconate. 3,4-Dihydroxybenzoate + Oxygen <=> 3-Carboxy-cis,cis-muconate (R01631, EC 1.13.11.3). Catalysed by protocatechuate 3,4-dioxygenase, alpha subunit: pcaG (HALA3H3_370016); protocatechuate 3,4-dioxygenase, beta subunit: pcaH (HALA3H3_370015).
3-Carboxy-cis,cis-muconate => 2-Carboxy-2,5-dihydro-5-oxofuran-2-acetate. 2-Carboxy-2,5-dihydro-5-oxofuran-2-acetate <=> 3-Carboxy-cis,cis-muconate (R03307, EC 5.5.1.2). Catalysed by 3-carboxy-cis,cis-muconate cycloisomerase: pcaB (HALA3H3_370008).
2-Carboxy-2,5-dihydro-5-oxofuran-2-acetate => 2-Oxo-2,3-dihydrofuran-5-acetate. 2-Carboxy-2,5-dihydro-5-oxofuran-2-acetate <=> 2-Oxo-2,3-dihydrofuran-5-acetate + CO2 (R03470, EC 4.1.1.44). Catalysed by 4-carboxymuconolactone decarboxylase: HALA3H3_180012; 3-oxoadipate enol-lactonase / 4-carboxymuconolactone decarboxylase: HALA3H3_370013.
4-Hydroxybenzoate => 3,4-Dihydroxybenzoate. 4-Hydroxybenzoate + Oxygen + NADPH + H+ <=> 3,4-Dihydroxybenzoate + NADP+ + H2O (R01298, EC 1.14.13.2). Catalysed by p-hydroxybenzoate 3-monooxygenase: pobA (HALA3H3_370022).
Benzoate => (1R,6S)-1,6-Dihydroxycyclohexa-2,4-diene-1-carboxylate. Benzoate + NADPH + H+ + Oxygen <=> (1R,6S)-1,6-Dihydroxycyclohexa-2,4-diene-1-carboxylate + NADP+ (R05622, EC 1.14.12.10). Catalysed by benzoate/toluate 1,2-dioxygenase subunit alpha: cbdA.
3-Hydroxybenzaldehyde => 3-Hydroxybenzoate. 3-Hydroxybenzaldehyde + NAD+ + H2O <=> 3-Hydroxybenzoate + NADH + H+ (R07667, EC 1.2.1.28). Catalysed by benzaldehyde dehydrogenase (NAD): xylC.
Salicylate => Catechol. Salicylate + Oxygen + NADH + H+ <=> Catechol + CO2 + NAD+ + H2O (R00818, EC 1.14.13.1). Catalysed by salicylate hydroxylase: nahG (HALA3H3_380005).
epsilon-Caprolactone => 6-Hydroxyhexanoic acid. epsilon-Caprolactone + H2O <=> 6-Hydroxyhexanoic acid (R03751, EC 3.1.1.17). Catalysed by gluconolactonase: HALA3H3_460023, HALA3H3_750008.
1-Hydroxy-2-naphthoate => Naphthalene-1,2-diol. 1-Hydroxy-2-naphthoate + NADH + H+ + Oxygen <=> Naphthalene-1,2-diol + CO2 + NAD+ + H2O (R05632, EC 1.14.13.1). Catalysed by salicylate hydroxylase: nahG.
3-Methylsalicylate => 2,3-Dihydroxytoluene. 3-Methylsalicylate + Oxygen + NADH + H+ <=> 2,3-Dihydroxytoluene + NAD+ + CO2 + H2O (R06915, EC 1.14.13.1). Catalysed by salicylate hydroxylase: nahG.
1-Hydroxymethylnaphthalene => 1-Naphthaldehyde. 1-Hydroxymethylnaphthalene + NAD+ <=> 1-Naphthaldehyde + NADH + H+ (R06917, EC 1.1.1.1). Catalysed by S-(hydroxymethyl)glutathione dehydrogenase / alcohol dehydrogenase: frmA (HALA3H3_690006); alcohol dehydrogenase, propanol-preferring: adhA (HALA3H3_650035).
(2-Naphthyl)methanol => 2-Naphthaldehyde. (2-Naphthyl)methanol + NAD+ <=> 2-Naphthaldehyde + NADH + H+ (R06927, EC 1.1.1.1). Catalysed by S-(hydroxymethyl)glutathione dehydrogenase / alcohol dehydrogenase: frmA; alcohol dehydrogenase, propanol-preferring: adhA.
2-Fluorobenzoate => 6-Fluorocyclohexadiene-cis,cis-1,2-diol-1-carboxylate. 2-Fluorobenzoate + NADH + H+ + Oxygen <=> 6-Fluorocyclohexadiene-cis,cis-1,2-diol-1-carboxylate + NAD+ (R08101, EC 1.14.12.10). Catalysed by benzoate/toluate 1,2-dioxygenase subunit alpha: cbdA.
3-Fluorobenzoate => 5-Fluorocyclohexadiene-cis,cis-1,2-diol-1-carboxylate. 3-Fluorobenzoate + NADH + H+ + Oxygen <=> 5-Fluorocyclohexadiene-cis,cis-1,2-diol-1-carboxylate + NAD+ (R08109, EC 1.14.12.10). Catalysed by benzoate/toluate 1,2-dioxygenase subunit alpha: cbdA.
5-Fluorocyclohexadiene-cis,cis-1,2-diol-1-carboxylate => 4-Fluorocatechol. 5-Fluorocyclohexadiene-cis,cis-1,2-diol-1-carboxylate + NAD+ <=> 4-Fluorocatechol + NADH + CO2 + H+ (R08112, EC 1.3.1.25). Catalysed by dihydroxycyclohexadiene carboxylate dehydrogenase: benD.
4-Fluorobenzoate => 4-Fluorocyclohexadiene-cis,cis-1,2-diol-1-carboxylate. 4-Fluorobenzoate + NADH + H+ + Oxygen <=> 4-Fluorocyclohexadiene-cis,cis-1,2-diol-1-carboxylate + NAD+ (R08110, EC 1.14.12.10). Catalysed by benzoate/toluate 1,2-dioxygenase subunit alpha: cbdA.
4-Fluorocyclohexadiene-cis,cis-1,2-diol-1-carboxylate => 4-Fluorocatechol. 4-Fluorocyclohexadiene-cis,cis-1,2-diol-1-carboxylate + NAD+ <=> 4-Fluorocatechol + NADH + CO2 + H+ (R08113, EC 1.3.1.25). Catalysed by dihydroxycyclohexadiene carboxylate dehydrogenase: benD.

The pathway described above: Degradation of aromatic compounds - Halomonas sp. A3H3
KEGG pathway haah01220
Class: Pathway map

Microorganisms are known to be capable of degrading diverse chemical substances including man-made chemicals in the environment that are mostly aromatic compounds. This diagram illustrates combination patterns of reaction modules for biodegradation of aromatic compounds, consisting of three main types of ring dihydroxylation modules, followed by meta- or ortho-cleavage modules, together with an optional preprocessing module for converting methyl group to carboxyl group on the aromatic ring.
